# Fatty acid metabolism - Kutzneria buriramensis
KEGG pathway kbr01212
Organism: Kutzneria buriramensis (Prokaryotes > Bacteria > Actinomycetota > Kutzneria)
The steps and any description are KEGG's general ones. This genome's genes are matched to them by orthology.
Only part of this genome's gene assignments is listed here.
Class: Pathway map

[beta-Oxidation (module M00087, complete in this genome)]
Step 1: Palmitoyl-CoA => trans-Hexadec-2-enoyl-CoA. Palmitoyl-CoA + FAD <=> trans-Hexadec-2-enoyl-CoA + FADH2 (R01279, EC 1.3.3.6, 1.3.8.7). Catalysed by acyl-CoA oxidase: Q4V65_42005; acyl-CoA dehydrogenase: Q4V65_03825.
Step 2: trans-Hexadec-2-enoyl-CoA <=> (S)-3-Hydroxyhexadecanoyl-CoA. (S)-3-Hydroxyhexadecanoyl-CoA <=> trans-Hexadec-2-enoyl-CoA + H2O (R04738, EC 4.2.1.17). Catalysed by enoyl-CoA hydratase: Q4V65_28750, Q4V65_32495.
Step 3: (S)-3-Hydroxyhexadecanoyl-CoA <=> 3-Oxopalmitoyl-CoA. Reaction R04737.
Step 4: 3-Oxopalmitoyl-CoA <=> Tetradecanoyl-CoA + Acetyl-CoA. Reaction R03991.
Step 5: Tetradecanoyl-CoA => trans-Tetradec-2-enoyl-CoA. Tetradecanoyl-CoA + FAD <=> trans-Tetradec-2-enoyl-CoA + FADH2 (R03990, EC 1.3.3.6, 1.3.8.7). Catalysed by acyl-CoA oxidase: Q4V65_42005; acyl-CoA dehydrogenase: Q4V65_03825.
Step 6: trans-Tetradec-2-enoyl-CoA <=> (S)-3-Hydroxytetradecanoyl-CoA. (S)-3-Hydroxytetradecanoyl-CoA <=> trans-Tetradec-2-enoyl-CoA + H2O (R04740, EC 4.2.1.17). Catalysed by enoyl-CoA hydratase: Q4V65_28750, Q4V65_32495.
Step 7: (S)-3-Hydroxytetradecanoyl-CoA <=> 3-Oxotetradecanoyl-CoA. Reaction R04739.
Step 8: 3-Oxotetradecanoyl-CoA <=> Lauroyl-CoA + Acetyl-CoA. Reaction R03858.
Step 9: Lauroyl-CoA => 2-trans-Dodecenoyl-CoA. Lauroyl-CoA + FAD <=> 2-trans-Dodecenoyl-CoA + FADH2 (R03857, EC 1.3.3.6, 1.3.8.7). Catalysed by acyl-CoA oxidase: Q4V65_42005; acyl-CoA dehydrogenase: Q4V65_03825.
Step 10: 2-trans-Dodecenoyl-CoA <=> (S)-3-Hydroxydodecanoyl-CoA. (S)-3-Hydroxydodecanoyl-CoA <=> 2-trans-Dodecenoyl-CoA + H2O (R04170, EC 4.2.1.17). Catalysed by enoyl-CoA hydratase: Q4V65_28750, Q4V65_32495.
Step 11: (S)-3-Hydroxydodecanoyl-CoA <=> 3-Oxododecanoyl-CoA. Reaction R04741.
Step 12: 3-Oxododecanoyl-CoA <=> Decanoyl-CoA + Acetyl-CoA. Reaction R04742.
Step 13: Decanoyl-CoA => trans-Dec-2-enoyl-CoA. Decanoyl-CoA + FAD <=> trans-Dec-2-enoyl-CoA + FADH2 (R04754, EC 1.3.3.6, 1.3.8.7). Catalysed by acyl-CoA oxidase: Q4V65_42005; acyl-CoA dehydrogenase: Q4V65_03825.
Step 14: trans-Dec-2-enoyl-CoA <=> (S)-Hydroxydecanoyl-CoA. (S)-Hydroxydecanoyl-CoA <=> trans-Dec-2-enoyl-CoA + H2O (R04744, EC 4.2.1.17). Catalysed by enoyl-CoA hydratase: Q4V65_28750, Q4V65_32495.
Step 15: (S)-Hydroxydecanoyl-CoA <=> 3-Oxodecanoyl-CoA. Reaction R04743.
Step 16: 3-Oxodecanoyl-CoA <=> Octanoyl-CoA + Acetyl-CoA. Reaction R03778.
Step 17: Octanoyl-CoA => trans-Oct-2-enoyl-CoA. Octanoyl-CoA + FAD <=> trans-Oct-2-enoyl-CoA + FADH2 (R03777, EC 1.3.3.6, 1.3.8.7). Catalysed by acyl-CoA oxidase: Q4V65_42005; acyl-CoA dehydrogenase: Q4V65_03825.
Step 18: trans-Oct-2-enoyl-CoA <=> (S)-3-Hydroxyoctanoyl-CoA. (S)-3-Hydroxyoctanoyl-CoA <=> trans-Oct-2-enoyl-CoA + H2O (R04746, EC 4.2.1.17). Catalysed by enoyl-CoA hydratase: Q4V65_28750, Q4V65_32495.
Step 19: (S)-3-Hydroxyoctanoyl-CoA <=> 3-Oxooctanoyl-CoA. Reaction R04745.
Step 20: 3-Oxooctanoyl-CoA <=> Hexanoyl-CoA + Acetyl-CoA. Reaction R04747.
Step 21: Hexanoyl-CoA => trans-Hex-2-enoyl-CoA. Hexanoyl-CoA + FAD <=> trans-Hex-2-enoyl-CoA + FADH2 (R04751, EC 1.3.3.6, 1.3.8.7). Catalysed by acyl-CoA oxidase: Q4V65_42005; acyl-CoA dehydrogenase: Q4V65_03825.
Step 22: trans-Hex-2-enoyl-CoA <=> (S)-Hydroxyhexanoyl-CoA. (S)-Hydroxyhexanoyl-CoA <=> trans-Hex-2-enoyl-CoA + H2O (R04749, EC 4.2.1.17). Catalysed by enoyl-CoA hydratase: Q4V65_28750, Q4V65_32495.
Step 23: (S)-Hydroxyhexanoyl-CoA <=> 3-Oxohexanoyl-CoA. Reaction R04748.
Step 24: 3-Oxohexanoyl-CoA <=> Butanoyl-CoA + Acetyl-CoA. Acetyl-CoA + Butanoyl-CoA <=> CoA + 3-Oxohexanoyl-CoA (R01177, EC 2.3.1.9). Catalysed by acetyl-CoA C-acetyltransferase: Q4V65_07650.
Step 25: Butanoyl-CoA <=> Crotonoyl-CoA. Butanoyl-CoA + FAD <=> FADH2 + Crotonoyl-CoA (R01175, EC 1.3.3.6, 1.3.8.7). Catalysed by acyl-CoA oxidase: Q4V65_42005; acyl-CoA dehydrogenase: Q4V65_03825.
Step 26: Crotonoyl-CoA <=> (S)-3-Hydroxybutanoyl-CoA. (S)-3-Hydroxybutanoyl-CoA <=> Crotonoyl-CoA + H2O (R03026, EC 4.2.1.17). Catalysed by enoyl-CoA hydratase: Q4V65_28750, Q4V65_32495.
Step 27: (S)-3-Hydroxybutanoyl-CoA <=> Acetoacetyl-CoA. Reaction R01975.
Step 28: Acetoacetyl-CoA <=> Acetyl-CoA. 2 Acetyl-CoA <=> CoA + Acetoacetyl-CoA (R00238, EC 2.3.1.9). Catalysed by acetyl-CoA C-acetyltransferase: Q4V65_07650.

[Further reactions]
Acetoacetyl-[acp] => (3R)-3-Hydroxybutanoyl-[acyl-carrier protein]. (3R)-3-Hydroxybutanoyl-[acyl-carrier protein] + NADP+ <=> Acetoacetyl-[acp] + NADPH + H+ (R04533, EC 1.1.1.100). Catalysed by 3-oxoacyl-[acyl-carrier protein] reductase: Q4V65_05470, Q4V65_35155.
3-Oxohexanoyl-[acp] => (3R)-3-Hydroxyhexanoyl-[acyl-carrier protein]. (3R)-3-Hydroxyhexanoyl-[acyl-carrier protein] + NADP+ <=> 3-Oxohexanoyl-[acp] + NADPH + H+ (R04953, EC 1.1.1.100). Catalysed by 3-oxoacyl-[acyl-carrier protein] reductase: Q4V65_05470, Q4V65_35155.
3-Oxooctanoyl-[acp] => (3R)-3-Hydroxyoctanoyl-[acyl-carrier protein]. (3R)-3-Hydroxyoctanoyl-[acyl-carrier protein] + NADP+ <=> 3-Oxooctanoyl-[acp] + NADPH + H+ (R04536, EC 1.1.1.100). Catalysed by 3-oxoacyl-[acyl-carrier protein] reductase: Q4V65_05470, Q4V65_35155.
3-Oxodecanoyl-[acp] => (3R)-3-Hydroxydecanoyl-[acyl-carrier protein]. (3R)-3-Hydroxydecanoyl-[acyl-carrier protein] + NADP+ <=> 3-Oxodecanoyl-[acp] + NADPH (R04534, EC 1.1.1.100). Catalysed by 3-oxoacyl-[acyl-carrier protein] reductase: Q4V65_05470, Q4V65_35155.
3-Oxododecanoyl-[acp] => (3R)-3-Hydroxydodecanoyl-[acyl-carrier protein]. (3R)-3-Hydroxydodecanoyl-[acyl-carrier protein] + NADP+ <=> 3-Oxododecanoyl-[acp] + NADPH + H+ (R04964, EC 1.1.1.100). Catalysed by 3-oxoacyl-[acyl-carrier protein] reductase: Q4V65_05470, Q4V65_35155.
3-Oxotetradecanoyl-[acp] => (3R)-3-Hydroxytetradecanoyl-[acyl-carrier protein]. (3R)-3-Hydroxytetradecanoyl-[acyl-carrier protein] + NADP+ <=> 3-Oxotetradecanoyl-[acp] + NADPH + H+ (R04566, EC 1.1.1.100). Catalysed by 3-oxoacyl-[acyl-carrier protein] reductase: Q4V65_05470, Q4V65_35155.
3-Oxohexadecanoyl-[acp] => (3R)-3-Hydroxypalmitoyl-[acyl-carrier protein]. (3R)-3-Hydroxypalmitoyl-[acyl-carrier protein] + NADP+ <=> 3-Oxohexadecanoyl-[acp] + NADPH + H+ (R04543, EC 1.1.1.100). Catalysed by 3-oxoacyl-[acyl-carrier protein] reductase: Q4V65_05470, Q4V65_35155.
(6Z,9Z,12Z,15Z,18Z,21Z)-Tetracosahexaenoyl-CoA => (2E,6Z,9Z,12Z,15Z,18Z,21Z)-Tetracosaheptaenoyl-CoA. (6Z,9Z,12Z,15Z,18Z,21Z)-Tetracosahexaenoyl-CoA + Oxygen <=> (2E,6Z,9Z,12Z,15Z,18Z,21Z)-Tetracosaheptaenoyl-CoA + Hydrogen peroxide (R07934, EC 1.3.3.6). Catalysed by acyl-CoA oxidase: Q4V65_42005.
(6Z,9Z,12Z,15Z,18Z)-Tetracosapentaenoyl-CoA => (2E,6Z,9Z,12Z,15Z,18Z)-Tetracosahexaenoyl-CoA. (6Z,9Z,12Z,15Z,18Z)-Tetracosapentaenoyl-CoA + Oxygen <=> (2E,6Z,9Z,12Z,15Z,18Z)-Tetracosahexaenoyl-CoA + Hydrogen peroxide (R07950, EC 1.3.3.6). Catalysed by acyl-CoA oxidase: Q4V65_42005.
Acetyl-CoA => Malonyl-CoA. ATP + Acetyl-CoA + HCO3- <=> ADP + Orthophosphate + Malonyl-CoA (R00742, EC 6.4.1.2). Catalysed by acetyl-CoA/propionyl-CoA/long-chain acyl-CoA carboxylase, biotin carboxylase, biotin carboxyl carrier protein: Q4V65_30380.
Hexadecanoic acid => Palmitoyl-CoA. ATP + Hexadecanoic acid + CoA <=> AMP + Palmitoyl-CoA + Diphosphate (R01280, EC 6.2.1.3). Catalysed by long-chain-fatty-acid---CoA ligase: Q4V65_07630.
3-Oxostearoyl-[acp] => (3R)-3-Hydroxyoctadecanoyl-[acyl-carrier protein]. 3-Oxostearoyl-[acp] + NADPH + H+ <=> (3R)-3-Hydroxyoctadecanoyl-[acyl-carrier protein] + NADP+ (R07763, EC 1.1.1.100). Catalysed by 3-oxoacyl-[acyl-carrier protein] reductase: Q4V65_05470, Q4V65_35155.
Links Stearoyl-CoA and Oleoyl-CoA. Stearoyl-CoA + NADPH + H+ + Oxygen <=> Oleoyl-CoA + NADP+ + 2 H2O (R12048, EC 1.14.19.-). Catalysed by NADPH-dependent stearoyl-CoA 9-desaturase: Q4V65_19685.

[Modules complete in this genome]
beta-Oxidation, acyl-CoA synthesis (M00086)
beta-Oxidation (M00087)
